De Novo Triacylglycerol Biosynthesis TG(i-19:0/i-21:0/22:0) (SMP0147456)

Organism: Mus musculus
Category: Metabolite Pathway / Metabolic

Summary
A triglyceride (TG, triacylglycerol, TAG, or triacylglyceride) is an ester derived from glycerol and three fatty acids. Triglycerides are the main constituents of body fat in humans and other animals, as well as vegetable fat. They are also present in the blood to enable the bidirectional transference of adipose fat and blood glucose from the liver, and are a major component of human skin oils. (Wikipedia) De novo biosynthesis of triglycerides is also known as the phosphatidic acid pathway, and it is mainly associated with the liver and adipose tissue. All membrane-localized enzymes are coloured dark green in the image. First, dihydroxyacetone phosphate (or glycerone phosphate) from glycolysis is used by the cytosolic enzyme glycerol-3-phosphate dehydrogenase [NAD(+)] to synthesize sn-glycerol 3-phosphate. Second, the mitochondrial outer membrane enzyme glycerol-3-phosphate acyltransferase esterifies an acyl-group to the sn-1 position of sn-glycerol 3-phosphate to form 1-acyl-sn-glycerol 3-phosphate (lysophosphatidic acid or LPA). The next three steps are localized to the endoplasmic reticulum membrane. The enzyme 1-acyl-sn-glycerol-3-phosphate acyltransferase converts LPA into phosphatidic acid (1,2-diacyl-sn-glycerol 3-phosphate) by esterifying an acyl-group to the sn-2 position of the glycerol backbone. Next, magnesium-dependent phosphatidate phosphatase catalyzes the conversion of phosphatidic acid into diacylglycerol. Last, the enzyme diacylglycerol O-acyltransferase synthesizes triacylglycerol from diacylglycerol and a fatty acyl-CoA.

Proteins
Glycerol-3-phosphate dehydrogenase [NAD(+)], cytoplasmic (Gpd1, P13707)

Metabolites
Coenzyme A; DG(i-19:0/i-21:0/0:0); Dihydroxyacetone phosphate; Docosanoyl-CoA; Glycerol 3-phosphate; Hydrogen Ion; Isoheneicosanoyl-CoA; Isononadecanoyl-CoA; LysoPA(i-19:0/0:0); NAD; NADH; PA(i-19:0/i-21:0); Phosphate; TG(i-19:0/i-21:0/22:0); Water

Reactions among these elements
1. Dihydroxyacetone phosphate + NADH => Glycerol 3-phosphate + NAD; catalysed by Glycerol-3-phosphate dehydrogenase [NAD(+)], cytoplasmic (Gpd1)
2. Isononadecanoyl-CoA + Glycerol 3-phosphate => Coenzyme A + LysoPA(i-19:0/0:0); catalysed by Glycerol-3-phosphate acyltransferase (Gpam), glycerol-3-phosphate acyltransferase
3. LysoPA(i-19:0/0:0) + Isoheneicosanoyl-CoA => Coenzyme A + PA(i-19:0/i-21:0); catalysed by 1-Acyl-sn-glycerol-3-phosphate acyltransferase (Agpat2)
4. PA(i-19:0/i-21:0) + Water => DG(i-19:0/i-21:0/0:0) + Phosphate; catalysed by Phosphatidate phosphatase (Lpin1)
5. DG(i-19:0/i-21:0/0:0) + Docosanoyl-CoA => TG(i-19:0/i-21:0/22:0) + Coenzyme A; catalysed by Diacylglycerol O-acyltransferase

References
PMID 3027100, PMID 3755721, PMID 3015943, PMID 1721057, PMID 16682971, PMID 16141072, PMID 9299423, PMID 14656967, PMID 15367102, PMID 11792863, PMID 11138012, PMID 9789033